One subsystem of AGORA2 Escherichia coli KTE34, a genome-scale metabolic model of Escherichia coli KTE34, version 2.01: 3 reactions and 2 genes.

- 6,7-dihydrobiopterin + H+ + NADH => NAD+ + 5,6,7,8-tetrahydrobiopterin in the cytosol. 6, 7-Dihydropteridine Reductase (EC 1.5.1.34), encoded by WEY_RS18330.
- GTP + H2O => 7,8-dihydroneopterin 3-triphosphate(4-) + Formate + H+ in the cytosol. GTP Cyclohydrolase I (EC 3.5.4.16), encoded by 1169352.3.1308_1.peg.
- 6,7-dihydrobiopterin + H+ + NADPH => NADP+ + 5,6,7,8-tetrahydrobiopterin in the cytosol. NADPH:6, 7-Dihydropteridine Oxidoreductase Ec:1.5.1.34, encoded by WEY_RS18330.

Subsystem: Tetrahydrobiopterin metabolism